Thiamine metabolism in Latilactobacillus curvatus
Subsystem of Lactobacillus curvatus strain RI-406 (Tjmoutinho/Lactobacillus), a genome-scale metabolic model of Latilactobacillus curvatus. It holds 7 reactions and 8 genes.
The model file names no subsystems; reactions are grouped by the subsystem or pathway that their identifiers have in BiGG, VMH, KEGG or MetaCyc, so a group may be only a fragment of its pathway.

reaction | equation | compartment | EC | gene rule | PMID
rxn00440_c: ATP:thiamine diphosphotransferase | ATP + Thiamin ⇌ AMP + TPP + H+ | cytosol | 2.7.6.2 | 28038__SBML_DOT SBML_DOT__peg_._1506 | -
rxn00438_c: ATP:thiamin-phosphate phosphotransferase | ATP + H+ + Thiamine phosphate ⇌ ADP + TPP | cytosol | 2.7.4.16 | 28038__SBML_DOT SBML_DOT__peg_._842 | -
rxn01537_c: Thiamin hydrolase | H2O + Thiamin → H+ + Toxopyrimidine + 4-Methyl-5--2-hydroxyethyl-thiazole | cytosol | 3.5.99.2 | 28038__SBML_DOT SBML_DOT__peg_._802 | -
rxn02484_c: ATP:4-amino-5-hydroxymethyl-2-methylpyrimidine 5-phosphotransferase | ATP + Toxopyrimidine ⇌ ADP + H+ + 4-Amino-5-phosphomethyl-2-methylpyrimidine | cytosol | 2.7.1.49 | 28038__SBML_DOT SBML_DOT__peg_._1025 or 28038__SBML_DOT SBML_DOT__peg_._2066 | -
rxn03108_c: ATP:4-amino-2-methyl-5-phosphomethylpyrimidine phosphotransferase | ATP + H+ + 4-Amino-5-phosphomethyl-2-methylpyrimidine ⇌ ADP + 4-Amino-2-methyl-5-diphosphomethylpyrimidine | cytosol | 2.7.4.7 | 28038__SBML_DOT SBML_DOT__peg_._1025 or 28038__SBML_DOT SBML_DOT__peg_._2066 | -
rxn02305_c: 2-methyl-4-amino-5-hydroxymethylpyrimidine-diphosphate:4-methyl-5-(2-phosphoethyl)-thiazole 2-methyl-4-aminopyridine-5-methenyltransferase | 4-Methyl-5--2-phosphoethyl-thiazole + 4-Amino-2-methyl-5-diphosphomethylpyrimidine ⇌ PPi + Thiamine phosphate | cytosol | 2.5.1.3 | 28038__SBML_DOT SBML_DOT__peg_._2067 | -
rxn03075_c: ATP:4-methyl-5-(2-hydroxyethyl)-thiazole 2-phosphotransferase | ATP + 4-Methyl-5--2-hydroxyethyl-thiazole ⇌ ADP + H+ + 4-Methyl-5--2-phosphoethyl-thiazole | cytosol | 2.7.1.50 | 28038__SBML_DOT SBML_DOT__peg_._2065 | -